# Biosynthesis of unsaturated fatty acids - Achromobacter sp. ES-001
KEGG pathway acha01040
Organism: Achromobacter sp. ES-001 (Prokaryotes > Bacteria > Betaproteobacteria > Achromobacter)
Genes are placed on KEGG's reference pathway by orthology. The organism may not use every step.
Class: Metabolism > Lipid metabolism

[Reactions]
- Palmitoyl-CoA => Hexadecanoic acid. Palmitoyl-CoA + H2O <=> CoA + Hexadecanoic acid (R01274, EC 3.1.2.2, 3.1.2.-). Catalysed by acyl-CoA thioesterase I: KYT87_13320; acyl-CoA thioesterase: KYT87_03520.
- Stearoyl-CoA => Oleoyl-CoA. Stearoyl-CoA + 2 Ferrocytochrome b5 + Oxygen + 2 H+ <=> Oleoyl-CoA + 2 Ferricytochrome b5 + 2 H2O (R02222, EC 1.14.19.1). Catalysed by stearoyl-CoA desaturase (Delta-9 desaturase): KYT87_17015.
- Palmitoyl-CoA => Palmitoleoyl-CoA. Palmitoyl-CoA + 2 Ferrocytochrome b5 + Oxygen + 2 H+ <=> Palmitoleoyl-CoA + 2 Ferricytochrome b5 + 2 H2O (R12173, EC 1.14.19.1). Catalysed by stearoyl-CoA desaturase (Delta-9 desaturase): KYT87_17015.
